One subsystem of Path2Models BMID000000142172, a genome-scale metabolic model of Gluconobacter oxydans H24: 2 reactions and 4 genes.
The model assigns no subsystems; reactions are grouped by the KEGG pathway of their KEGG reaction, so a group may be only a fragment of its pathway. Arrows are two-way because the pipeline did not curate directions.

reaction | equation | compartment | EC | gene rule | PMID
L-Phenylalanine:2-oxoglutarate aminotransferase | 2-oxoglutarate + L-phenylalanine ⇌ keto-phenylpyruvate + L-glutamate | intracellular | 2.6.1.1, 2.6.1.24, 2.6.1.42, 2.6.1.5, 2.6.1.57, 2.6.1.58, 2.6.1.60, 2.6.1.7, 2.6.1.9 | B932_0330 or B932_2746 or B932_2289 or B932_2290 | -
L-phenylalanine:pyruvate aminotransferase | pyruvate + L-phenylalanine ⇌ keto-phenylpyruvate + L-alanine zwitterion | intracellular | 2.6.1.58 | B932_0330 or B932_2289 or B932_2290 or B932_2746 | -

Subsystem: Tropane, piperidine and pyridine alkaloid biosynthesis